Inositol phosphate metabolism in Bibersteinia trehalosi USDA-ARS-USMARC-192
Subsystem of KBase model GCF_000347595.1, a genome-scale metabolic model of Bibersteinia trehalosi USDA-ARS-USMARC-192. It holds 5 reactions and 4 genes.
The model file names no subsystems; reactions are grouped by the subsystem or pathway that their identifiers have in BiGG, VMH, KEGG or MetaCyc, so a group may be only a fragment of its pathway.

1. 1D-myo-Inositol 1-phosphate phosphohydrolase (rxn00881_c0), EC 3.1.3.25
   H2O + Inositol 1-phosphate -> Phosphate + L-Inositol  (cytosol)
   Genes: WQG_RS03600
   KEGG R01185

2. 1D-myo-Inositol 4-phosphate phosphohydrolase (rxn00882_c0), EC 3.1.3.25
   H2O + Inositol 4-phosphate -> Phosphate + L-Inositol  (cytosol)
   Genes: WQG_RS03600
   KEGG R01186

3. 2,4,6/3,5-Pentahydroxycyclohexanone hydro-lyase (rxn02007_c0), EC 4.2.1.44
   2-Inosose -> H2O + DKDI  (cytosol)
   Genes: WQG_RS11110
   KEGG R02782

4. 3D-(3,5/4)-Trihydroxycyclohexane-1,2-dione acylhydrolase (decyclizing) (rxn12147_c0), EC 3.7.1.-, 3.7.1.22
   H2O + DKDI -> H+ + 5-Deoxy glucuronic acid  (cytosol)
   Genes: WQG_RS11115
   KEGG R08603

5. 5-Deoxy-glucuranate isomerase (rxn12146_c0), EC 5.3.1.-
   5-Deoxy glucuronic acid <-> DKH  (cytosol)
   Genes: WQG_RS11070
   KEGG R08503

Genes: WQG_RS03600, WQG_RS11070, WQG_RS11110, WQG_RS11115